filtered-Reactions.tbl (DriesClose/Validation-PaRMMoSaHN): toxoflavin biosynthesis
Organism: an organism or community that the file does not name
4 reactions and 2 genes.

1. GTP 7,8-8,9-dihydrolase (diphosphate-forming), EC 3.5.4.25
   3 H2O + GTP => PPi + 3 H+ + Formate + 2,5-Diamino-6-(5'-phosphoribosylamino)-4-pyrimidineone  (cytosol)
   Genes: EGBHEG_19800

2. 2,5-Diamino-6-hydroxy-4-(5-phosphoribosylamino)-pyrimidine 2-aminohydrolase, EC 3.5.4.26
   H2O + H+ + 2,5-Diamino-6-(5'-phosphoribosylamino)-4-pyrimidineone => NH3 + 5-Amino-6--5-phosphoribosylaminouracil  (cytosol)
   Genes: EGBHEG_19790

3. 5-amino-6-(5-phosphoribitylamino)uracil:NADP+ 1'-oxidoreductase, EC 1.1.1.193
   NADP + 5-Amino-6--5-phosphoribitylaminouracil <=> H+ + NADPH + 5-Amino-6--5-phosphoribosylaminouracil  (cytosol)
   Genes: EGBHEG_19790

4. 2,5-diamino-6-ribitylamino-4(3H)-pyrimidinone 5'-phosphate deaminase, EC 3.5.4.26
   H2O + H+ + 2,5-diamino-6-ribitylamino-4(3H)-pyrimidinone 5'-phosphate => NH3 + 5-Amino-6--5-phosphoribitylaminouracil  (cytosol)
   Genes: EGBHEG_19790